One subsystem of SRR9275266.asm1 (Gibbons-Lab/2021_microbiome_course_data), a genome-scale metabolic model of an organism or community that the file does not name: 23 reactions and 32 genes.
The model file names no subsystems; reactions are grouped by the subsystem or pathway that their identifiers have in BiGG, VMH, KEGG or MetaCyc, so a group may be only a fragment of its pathway.

- ADP [cytosol] + 4 H+ [periplasm] + Phosphate [cytosol] <-> ATP [cytosol] + H2O [cytosol] + 3 H+ [cytosol]. ATP synthase (four protons for one ATP) (periplasm) (EC 3.6.3.14), encoded by k79_54_24 or (k79_54_17 and k79_54_20 and k79_54_24).
- ATP [cytosol] + Calcium [extracellular space] + H2O [cytosol] -> ADP [cytosol] + Calcium [cytosol] + H+ [cytosol] + Phosphate [cytosol]. Calcium transport via ABC system (EC 3.6.3.8), encoded by k79_213_2.
- 2 H+ [cytosol] + 0.5 O2 [cytosol] + Ubiquinol-8 [cytosol] -> H2O [cytosol] + 2 H+ [extracellular space] + Ubiquinone-8 [cytosol]. Cytochrome oxidase bd (ubiquinol-8: 2 protons), encoded by k79_291_83.
- 2 H+ [cytosol] + 0.5 O2 [cytosol] + Ubiquinol-8 [cytosol] -> H2O [cytosol] + 2 H+ [periplasm] + Ubiquinone-8 [cytosol]. Cytochrome oxidase bd (ubiquinol-8: 2 protons) (periplasm), encoded by k79_291_83.
- Hydrogen [cytosol] + 2 H+ [cytosol] + Ubiquinone-8 [cytosol] -> 2 H+ [periplasm] + Ubiquinol-8 [cytosol]. Hydrogenase (ubiquinone-8: 2 protons) (periplasm), encoded by k79_309_138.
- D-Lactate + Ubiquinone-8 -> Pyruvate + Ubiquinol-8 in the cytosol. D-lactate dehydrogenase, encoded by k79_176_18 or k79_43_43.
- 4 H+ [cytosol] + NADH [cytosol] + Ubiquinone-8 [cytosol] -> 3 H+ [periplasm] + NAD+ [cytosol] + Ubiquinol-8 [cytosol]. NADH dehydrogenase (ubiquinone-8 & 3 protons) (periplasm) (EC 1.6.5.3), encoded by (k79_309_132 and k79_309_134 and k79_309_136 and k79_309_137 and k79_309_138 and k79_309_139) or (k79_309_130 and k79_309_132 and k79_309_134 and k79_309_136 and k79_309_137 and k79_309_138 and k79_309_139) or (k79_309_130 and k79_309_132 and k79_309_133 and k79_309_134 and k79_309_136 and k79_309_137 and k79_309_138 and k79_309_139).
- 2-Demethylmenaquinone 8 [cytosol] + 4 H+ [cytosol] + NADH [cytosol] -> 2-Demethylmenaquinol 8 [cytosol] + 3 H+ [periplasm] + NAD+ [cytosol]. NADH dehydrogenase (demethylmenaquinone-8 & 3 protons) (periplasm) (EC 1.6.5.3), encoded by (k79_309_132 and k79_309_134 and k79_309_136 and k79_309_137 and k79_309_138 and k79_309_139) or (k79_309_130 and k79_309_132 and k79_309_134 and k79_309_136 and k79_309_137 and k79_309_138 and k79_309_139).
- H+ + NADH + Ubiquinone-8 -> NAD+ + Ubiquinol-8 in the cytosol. NADH dehydrogenase (ubiquinone-8 ), encoded by k79_146_14 or k79_309_130 or (k79_309_131 and k79_309_132 and k79_309_134 and k79_309_136 and k79_309_137 and k79_309_138).
- 2-Demethylmenaquinone 8 + H+ + NADH -> 2-Demethylmenaquinol 8 + NAD+ in the cytosol. NADH dehydrogenase (demethylmenaquinone-8 & 0 protons), encoded by k79_146_14 or (k79_309_131 and k79_309_132 and k79_309_134 and k79_309_136 and k79_309_137 and k79_309_138) or (k79_309_132 and k79_309_134 and k79_309_136 and k79_309_137 and k79_309_138 and k79_309_139).
- NAD+ + NADPH -> NADH + NADP+ in the cytosol. NAD transhydrogenase (EC 1.6.1.1, 1.6.1.2, 1.6.1.3), encoded by k79_166_48 or k79_43_62.
- 5 H+ + 3 NADH + Nitrite -> 2 H2O + 3 NAD+ + Ammonium in the cytosol. Nitrite Reductase (NADH) (EC 1.7.1.15, 1.7.1.4), encoded by k79_43_23.
- ATP + Phosphate -> ADP + Diphosphate in the cytosol. Polyphosphate kinase, encoded by k79_36_56.
- ATP + Diphosphate -> ADP + Inorganic triphosphate in the cytosol. Polyphosphate kinase, encoded by k79_36_56.
- 2 O2 + Ubiquinol-8 -> 2 H+ + 2 Superoxide anion + Ubiquinone-8 in the cytosol. Quinol monooxygenase (Ubiquinol-8), no gene assigned.
- FADH2 + Ubiquinone-8 -> FAD + Ubiquinol-8 in the cytosol. Succinate dehyrdogenase, encoded by k79_27_28.
- Ubiquinone-8 + Succinate -> Fumarate + Ubiquinol-8 in the cytosol. Succinate dehydrogenase (irreversible), encoded by k79_45_44.
- 2 H+ [periplasm] + NADH [cytosol] + NADP+ [cytosol] -> 2 H+ [cytosol] + NAD+ [cytosol] + NADPH [cytosol]. NAD(P) transhydrogenase (periplasm) (EC 1.6.1.1), encoded by k79_43_62.
- H+ + NADPH + Oxidized thioredoxin -> NADP+ + Reduced thioredoxin in the cytosol. Thioredoxin reductase (NADPH) (EC 1.6.4.5, 1.8.1.9), encoded by k79_194_48 or k79_197_43 or k79_267_24 or k79_267_25 or k79_309_49 or (k79_194_48 and k79_267_25) or (k79_194_48 and k79_309_49).
- 2 H+ [cytosol] + Menaquinol 8 [cytosol] + 0.5 O2 [cytosol] -> H2O [cytosol] + 2 H+ [periplasm] + Menaquinone 8 [cytosol]. Cytochrome oxidase bd (menaquinol-8: 2 protons) (periplasm), encoded by k79_291_83 or (k79_218_5 and k79_291_83 and k79_291_84 and k79_304_50).
- H+ + Menaquinone 8 + NADH -> Menaquinol 8 + NAD+ in the cytosol. NADH dehydrogenase (menaquinone-8 & 0 protons), encoded by k79_146_14 or (k79_309_131 and k79_309_132 and k79_309_134 and k79_309_136 and k79_309_137 and k79_309_138) or (k79_309_132 and k79_309_134 and k79_309_136 and k79_309_137 and k79_309_138 and k79_309_139).
- 4 H+ [cytosol] + Menaquinone 8 [cytosol] + NADH [cytosol] -> 3 H+ [periplasm] + Menaquinol 8 [cytosol] + NAD+ [cytosol]. NADH dehydrogenase (menaquinone-8 & 3 protons) (periplasm) (EC 1.6.5.3), encoded by (k79_309_132 and k79_309_134 and k79_309_136 and k79_309_137 and k79_309_138 and k79_309_139) or (k79_309_130 and k79_309_132 and k79_309_134 and k79_309_136 and k79_309_137 and k79_309_138 and k79_309_139).
- H+ + Menaquinone 8 + NADPH -> Menaquinol 8 + NADP+ in the cytosol. NADPH Quinone Reductase (Menaquinone-8), encoded by k79_321_28.

Subsystem: Oxidative Phosphorylation